Arginine and proline metabolism in Clostridiales bacterium CHKCI001
Subsystem of 1780378.0 (lanl/friendlyNets), a genome-scale metabolic model of Clostridiales bacterium CHKCI001. It holds 5 reactions and 5 genes.
The model file names no subsystems; reactions are grouped by the subsystem or pathway that their identifiers have in BiGG, VMH, KEGG or MetaCyc, so a group may be only a fragment of its pathway.

reaction | equation | compartment | EC | gene rule | PMID
rxn00192_c0: Acetyl-CoA:L-glutamate N-acetyltransferase | Acetyl-CoA + L-Glutamate => N-Acetyl-L-glutamate + CoA + H+ | cytosol | 2.3.1.1 | MCX7950418.1 or MCX7950421.1 | -
rxn00395_c0: L-Arginine iminohydrolase | H2O + L-Arginine => Citrulline + NH3 | cytosol | 3.5.3.6 | MCX7951881.1 | -
rxn00394_c0: L-Arginine amidinohydrolase | H2O + L-Arginine => Ornithine + Urea | cytosol | 3.5.3.1 | MCX7951057.1 | -
rxn01019_c0: Carbamoyl-phosphate:L-ornithine carbamoyltransferase | Ornithine + Carbamoylphosphate => Phosphate + H+ + Citrulline | cytosol | 2.1.3.3 | MCX7951880.1 | -
rxn02374_c0: L-glutamate 5-semialdehyde dehydratase (spontaneous) | L-Glutamate5-semialdehyde => 1-Pyrroline-5-carboxylate + H2O + H+ | cytosol | - | - | -